299767.18 (emmamglass/ProbioticsAndWomensHealth): Cysteine and methionine metabolism
Organism: Enterobacter ludwigii
38 reactions and 53 genes.
The model file names no subsystems; reactions are grouped by the subsystem or pathway that their identifiers have in BiGG, VMH, KEGG or MetaCyc, so a group may be only a fragment of its pathway.
Identifiers like elg:BH714_21750 are KEGG genes, often of other species, which seem to stand in for this genome's matching genes.

reaction | equation | compartment | EC | gene rule | PMID
L-Serine hydro-lyase (deaminating) | L-Serine ⇌ Dehydroalanine + H2O | cytosol | 4.3.1.17 | elg:BH714_21750 or eec:EcWSU1_02738 | -
D-Cysteine Desulfhydrase | D-Cysteine + H2O → NH3 + Pyruvate + H+ + H2S | cytosol | 4.4.1.15 | elg:BH714_10080 | -
L-Cystine L-Cysteine-Lyase (Deaminating) | L-Cystine + H2O ⇌ Thiocysteine + NH3 + Pyruvate | cytosol | 4.4.1.1, 4.4.1.8 | elg:BH714_20800 or eec:EcWSU1_03946 or elg:BH714_05675 or elg:BH714_05995 or tta:Theth_1508 | -
3-Mercaptopyruvate:cyanide sulfurtransferase | Sulfite + Mercaptopyruvate ⇌ Pyruvate + H2S2O3 | cytosol | 2.8.1.2 | ipo:Ilyop_2771 or frx:F7310_00590 or elg:BH714_12920 | -
O3-Acetyl-L-serine acetate-lyase (adding hydrogen sulfide) | H2S2O3 + O-Acetyl-L-serine ⇌ S-sulfocysteine + Acetate + H+ | cytosol | 2.5.1.47, 2.5.1.48 | eec:EcWSU1_03254 | -
Cysteine Synthase | H2S + O-Acetyl-L-serine → Acetate + L-Cysteine | cytosol | 2.5.1.47, 2.5.1.65 | pfla:Pflav_073950 or elg:BH714_12405 or elg:BH714_00900 | -
L-Cysteine Hydrogen-Sulfide-Lyase (Deaminating; Pyruvate-Forming) | H2O + L-Cysteine → NH3 + Pyruvate + H+ + H2S | cytosol | 4.1.99.1, 4.4.1.1, 4.4.1.28 | elg:BH714_20800 or eec:EcWSU1_03946 or elg:BH714_05675 or elg:BH714_05995 or mvu:Metvu_0638 or tta:Theth_1508 | -
O-Acetyl-L-Homoserine:Hydrogen Sulfide S-(3-Amino-3-Carboxypropyl)Transferase | H2S + O-Acetyl-L-homoserine → Acetate + Homocysteine | cytosol | 2.5.1.49, 4.2.99.10 | mgy:MGMSRv2__0393 | -
S-Adenosyl-L-methionine:L-homocysteine S-methyltransferase | S-Adenosyl-L-methionine + Homocysteine → S-Adenosyl-homocysteine + L-Methionine + H+ | cytosol | 2.1.1.10 | elg:BH714_00480 | -
DNA (cytosine-5-)-methyltransferase | DNA cytosine + S-Adenosyl-L-methionine ⇌ S-Adenosyl-homocysteine + DNA 5-methylcytosine + H+ | cytosol | 2.1.1.37 | amij:EQM06_00700 or dit:C3V38_08255 or azi:AzCIB_0130 or elg:BH714_10285 or plh:VT85_23895 or echg:FY206_05140 | -
S-Adenosyl-L-homocysteine homocysteinylribohydrolase | H2O + S-Adenosyl-homocysteine ⇌ S-Ribosylhomocysteine + Adenine | cytosol | 3.2.2.9 | elg:BH714_18685 or bfm:BP422_16595 | -
5'-methylthioadenosine nucleosidase | H2O + 5-Methylthioadenosine ⇌ 5-Methylthio-D-ribose + Adenine | cytosol | 3.2.2.16, 3.2.2.9 | elg:BH714_18685 or bfm:BP422_16595 | -
S-Methyl-5'-Thioadenosine:Phosphate S-Methyl-5-Thio-Alpha-D-Ribosyl-Transferase | methylthioribose-1-phosphate + Adenine → Phosphate + 5-Methylthioadenosine | cytosol | 2.4.2.28 | thep:DYI95_005460 or thef:E1B22_09150 | -
Putrescine Aminopropyltransferase | S-Adenosylmethioninamine + Putrescine ⇌ H+ + 5-Methylthioadenosine + Spermidine | cytosol | 2.5.1.16 | eec:EcWSU1_00739 | -
S-Adenosylmethioninamine:Spermidine 3-Aminopropyltransferase | Spermine + H+ + 5-Methylthioadenosine ⇌ Spermidine + S-Adenosylmethioninamine | cytosol | 2.5.1.16, 2.5.1.22 | eec:EcWSU1_00739 | -
ATP:S5-methyl-5-thio-D-ribose 1-phosphotransferase | ATP + 5-Methylthio-D-ribose → methylthioribose-1-phosphate + ADP + H+ | cytosol | 2.7.1.100 | elg:BH714_02035 | -
5-Methylthio-5-deoxy-D-ribose-1-phosphate ketol-isomerase | methylthioribose-1-phosphate ⇌ methylthioribulose-1-phosphate | cytosol | 5.3.1.23 | elg:BH714_02040 or sali:L593_07800 | -
S-Methyl-5-thio-D-ribulose-1-phosphate hydro-lyase | methylthioribulose-1-phosphate → 2,3-diketo5-methylthio-1-phosphopentane + H2O | cytosol | 4.2.1.109 | elg:BH714_02060 | -
5-(Methylthio)-2,3-Dioxopentyl-Phosphate Phosphohydrolase (Isomerizing) | H2O + 2,3-diketo5-methylthio-1-phosphopentane → Phosphate + 1,2-dihydroxy-3-keto-5-methylthiopentene | cytosol | 3.1.3.77 | elg:BH714_02055 | -
1,2-Dihydroxy-5-(Methylthio)Pent-1-En-3-One:Oxygen Oxidoreductase | 1,2-dihydroxy-3-keto-5-methylthiopentene + O2 → 4-methylthio 2-oxobutyrate + Formate + 2 H+ | cytosol | 1.13.11.54 | eec:EcWSU1_01187 | -
2-keto-4-methylthiobutyrate transamination | L-Glutamate + 4-methylthio 2-oxobutyrate ⇌ 2-Oxoglutarate + L-Methionine | cytosol | 2.6.1.5, 2.6.1.57 | eec:EcWSU1_00274 | -
L-Cysteate:2-oxoglutarate aminotransferase | L-Cysteate + 2-Oxoglutarate ⇌ 3-Sulfopyruvate + L-Glutamate | cytosol | 2.6.1.1 | elg:BH714_03650 | -
3-Sulfino-L-Alanine:2-Oxoglutarate Aminotransferase | 3-Sulfinoalanine + 2-Oxoglutarate ⇌ 3-Sulfinopyruvate + L-Glutamate | cytosol | 2.6.1.1 | elg:BH714_03650 | -
CGT | Mercaptopyruvate + L-Glutamate ⇌ 2-Oxoglutarate + L-Cysteine | cytosol | 2.6.1.1, 2.6.1.3 | elg:BH714_03650 | -
O-Acetyl-L-Homoserine Succinate-Lyase (Adding Cysteine) | O-Acetyl-L-homoserine + L-Cysteine → Acetate + H+ + Cystathionine | cytosol | 2.5.1.48 | eec:EcWSU1_04423 | -
O-Succinylhomoserine (Thiol)-Lyase | L-Cysteine + O-Succinyl-L-homoserine → Succinate + H+ + (2R)-2-azaniumyl-4-{[(2R)-2-azaniumyl-2-carboxylatoethyl]sulfanyl}butanoate | cytosol | 2.5.1.48, 4.2.99.9 | eec:EcWSU1_04423 | -
Beta-cystathionase | (2R)-2-azaniumyl-4-{[(2R)-2-azaniumyl-2-carboxylatoethyl]sulfanyl}butanoate + H2O → NH3 + Pyruvate + Homocysteine | cytosol | 4.4.1.8 | elg:BH714_20800 or eec:EcWSU1_03946 or elg:BH714_05995 or tta:Theth_1508 | -
5-Methyltetrahydropteroyltriglutamate---Homocysteine S-Methyltransferase | 5-Methyltetrahydropteroyltri-L-glutamate + Homocysteine → Tetrahydropteroyltri-L-glutamate + L-Methionine | cytosol | 2.1.1.14 | elg:BH714_07050 or elg:BH714_23225 or elg:BH714_06730 | -
L-methionine:oxidized-thioredoxin S-oxidoreductase | H2O + L-Methionine + trdox ⇌ L-Methionine S-oxide + trdrd | cytosol | 1.8.4.13, 1.8.4.14 | elg:BH714_09545 | -
Methionine Adenosyltransferase | H2O + ATP + L-Methionine → Phosphate + PPi + S-Adenosyl-L-methionine + H+ | cytosol | 2.5.1.6 | eec:EcWSU1_03741 | -
Adenosylmethionine Decarboxylase | S-Adenosyl-L-methionine + H+ → CO2 + S-Adenosylmethioninamine | cytosol | 4.1.1.50 | eec:EcWSU1_00737 | -
5-Methyltetrahydrofolate:L-homocysteine S-methyltransferase | Homocysteine + 5-Methyltetrahydrofolate ⇌ L-Methionine + Tetrahydrofolate | cytosol | 2.1.1.13 | daa:AKL17_2636 or elg:BH714_18935 | -
(R)-2-hydroxyacid:NAD+ oxidoreductase | (2R)-3-Sulfolactate + NAD ⇌ NADH + H+ + 3-Sulfopyruvate | cytosol | 1.1.1.272, 1.1.1.337 | eec:EcWSU1_04040 | -
S-(5-deoxy-D-ribos-5-yl)-L-homocysteine homocysteine-lyase[(4S)-4,5-dihydroxypentan-2,3-dione-forming] | S-Ribosylhomocysteine → N-(3-Oxododecanoyl)homoserine lactone + Homocysteine | cytosol | 4.4.1.21 | elg:BH714_22245 | -
Serine Acetyltransferase | Acetyl-CoA + L-Serine ⇌ CoA + O-Acetyl-L-serine | cytosol | 2.3.1.30 | pph:Ppha_1012 or erh:ERH_0421 or elg:BH714_10860 or ecln:ECNIH4_00850 | -
Homoserine O-Succinyltransferase | Succinyl-CoA + L-Homoserine → CoA + O-Succinyl-L-homoserine | cytosol | 2.3.1.46 | eec:EcWSU1_00232 | -
METBALT-RXN | O-Succinyl-L-homoserine + H2O → NH3 + Succinate + H+ + 2-Oxobutyrate | cytosol | 2.5.1.48, 4.3.1.- | eec:EcWSU1_04423 | -
Acetyl-CoA:L-homoserine O-acetyltransferase | Acetyl-CoA + L-Homoserine → CoA + O-Acetyl-L-homoserine | cytosol | 2.3.1.31 | eec:EcWSU1_00232 | -

Genes: elg:BH714_22245, amij:EQM06_00700, dit:C3V38_08255, azi:AzCIB_0130, elg:BH714_10285, plh:VT85_23895, echg:FY206_05140, elg:BH714_21750, eec:EcWSU1_02738, elg:BH714_18685, bfm:BP422_16595, elg:BH714_02035, pfla:Pflav_073950, elg:BH714_12405, elg:BH714_00900, elg:BH714_10080, elg:BH714_02040, sali:L593_07800, elg:BH714_20800, eec:EcWSU1_03946, elg:BH714_05675, elg:BH714_05995, mvu:Metvu_0638, tta:Theth_1508, eec:EcWSU1_01187, elg:BH714_03650, elg:BH714_00480, pph:Ppha_1012, erh:ERH_0421, elg:BH714_10860, ecln:ECNIH4_00850, eec:EcWSU1_04423, elg:BH714_09545, elg:BH714_02060, thep:DYI95_005460, thef:E1B22_09150, elg:BH714_07050, elg:BH714_23225, elg:BH714_06730, ipo:Ilyop_2771, frx:F7310_00590, elg:BH714_12920, eec:EcWSU1_00739, eec:EcWSU1_00274, eec:EcWSU1_04040, eec:EcWSU1_00232, eec:EcWSU1_03254, eec:EcWSU1_03741, daa:AKL17_2636, elg:BH714_18935, eec:EcWSU1_00737, elg:BH714_02055, mgy:MGMSRv2__0393